Transport in Lactiplantibacillus plantarum
Subsystem of Lactobacillus plantarum strain Nizo2485 (Tjmoutinho/Lactobacillus), a genome-scale metabolic model of Lactiplantibacillus plantarum. It holds 110 reactions and 127 genes.
The model file names no subsystems; reactions are grouped by the subsystem or pathway that their identifiers have in BiGG, VMH, KEGG or MetaCyc, so a group may be only a fragment of its pathway.

- 2 H+ [cytosol] + H2 [cytosol] + Ubiquinone-8 [cytosol] → 2 H+ [extracellular] + Ubiquinol-8 [cytosol]. hydrogenase (ubiquinone-8: 2 protons) (EC 1.18.99.1), encoded by 1590_._204_._peg_._3099.
- H2O [cytosol] + ATP [cytosol] + L-methionine R-oxide [extracellular] → ADP [cytosol] + Phosphate [cytosol] + H+ [cytosol] + L-methionine R-oxide [cytosol]. L-methionine R-oxide transport via ABC system, encoded by (1590_._204_._peg_._1091 or 1590_._204_._peg_._2631 or 1590_._204_._peg_._337) and (1590_._204_._peg_._1093 or 1590_._204_._peg_._2630 or 1590_._204_._peg_._338).
- H2O [cytosol] + ATP [cytosol] + Pb [cytosol] → ADP [cytosol] + Phosphate [cytosol] + H+ [cytosol] + Pb [extracellular]. Lead (Pb+2) ABC transporter, encoded by 1590_._204_._peg_._1388 or 1590_._204_._peg_._1417 or 1590_._204_._peg_._2901.
- Glycine [extracellular] + H+ [extracellular] ⇌ Glycine [cytosol] + H+ [cytosol]. glycine transport in/out via proton symport (EC 2.A.3.1.-), encoded by 1590_._204_._peg_._1397 or 1590_._204_._peg_._2726 or 1590_._204_._peg_._279.
- H2O [cytosol] + ATP [cytosol] + L-alanylglycine [extracellular] → ADP [cytosol] + Phosphate [cytosol] + H+ [cytosol] + L-alanylglycine [cytosol]. oligopeptide-transporting ATPase (EC 3.6.3.23, 3.A.1.5.-), encoded by (1590_._204_._peg_._3219 or 1590_._204_._peg_._838) or (1590_._204_._peg_._3217 or 1590_._204_._peg_._840) or (1590_._204_._peg_._3218 or 1590_._204_._peg_._839) or (1590_._204_._peg_._1669 or 1590_._204_._peg_._1690 or 1590_._204_._peg_._2150 or 1590_._204_._peg_._2345 or 1590_._204_._peg_._2346 or 1590_._204_._peg_._2438 or 1590_._204_._peg_._3215 or 1590_._204_._peg_._783 or 1590_._204_._peg_._842).
- H2O [cytosol] + ATP [cytosol] + ala-L-Thr-L [extracellular] → ADP [cytosol] + Phosphate [cytosol] + H+ [cytosol] + ala-L-Thr-L [cytosol]. Dipeptide transport via ABC system (ala-thr) (EC 3.A.1.5.-), encoded by (1590_._204_._peg_._3219 or 1590_._204_._peg_._838) or (1590_._204_._peg_._3217 or 1590_._204_._peg_._840) or (1590_._204_._peg_._3218 or 1590_._204_._peg_._839) or (1590_._204_._peg_._1669 or 1590_._204_._peg_._1690 or 1590_._204_._peg_._2150 or 1590_._204_._peg_._2345 or 1590_._204_._peg_._2346 or 1590_._204_._peg_._2438 or 1590_._204_._peg_._3215 or 1590_._204_._peg_._783 or 1590_._204_._peg_._842).
- H2O [cytosol] + ATP [cytosol] + ala-L-glu-L [extracellular] → ADP [cytosol] + Phosphate [cytosol] + H+ [cytosol] + ala-L-glu-L [cytosol]. Dipeptide transport via ABC system (ala-glu) (EC 3.A.1.5.-), encoded by (1590_._204_._peg_._3219 or 1590_._204_._peg_._838) or (1590_._204_._peg_._3217 or 1590_._204_._peg_._840) or (1590_._204_._peg_._3218 or 1590_._204_._peg_._839) or (1590_._204_._peg_._1669 or 1590_._204_._peg_._1690 or 1590_._204_._peg_._2150 or 1590_._204_._peg_._2345 or 1590_._204_._peg_._2346 or 1590_._204_._peg_._2438 or 1590_._204_._peg_._3215 or 1590_._204_._peg_._783 or 1590_._204_._peg_._842).
- Phosphoenolpyruvate [cytosol] + Salicin [extracellular] ⇌ Pyruvate [cytosol] + Salicin-6P [cytosol]. salicin transport via PEP:Pyr PTS, encoded by (1590_._204_._peg_._1530 or 1590_._204_._peg_._1534 or 1590_._204_._peg_._2058) and (1590_._204_._peg_._1530 or 1590_._204_._peg_._1534 or 1590_._204_._peg_._2058) and (1590_._204_._peg_._1530 or 1590_._204_._peg_._1534 or 1590_._204_._peg_._2058 or 1590_._204_._peg_._646) and 1590_._204_._peg_._3226.
- Phosphoenolpyruvate [cytosol] + GLUM [extracellular] ⇌ Pyruvate [cytosol] + D-Glucosamine phosphate [cytosol]. D-glucosamine transport via PEP:Pyr PTS, encoded by 1590_._204_._peg_._3226.
- Phosphoenolpyruvate [cytosol] + D-Fructose [extracellular] ⇌ Pyruvate [cytosol] + D-fructose-1-phosphate [cytosol]. D-fructose transport via PEP:Pyr PTS, encoded by 1590_._204_._peg_._3226 and 1590_._204_._peg_._3329 and 1590_._204_._peg_._3329 and 1590_._204_._peg_._3329.
- Phosphoenolpyruvate [cytosol] + D-Mannitol [extracellular] ⇌ Pyruvate [cytosol] + D-mannitol-1-phosphate [cytosol]. mannitol transport via PEP:Pyr PTS, encoded by 1590_._204_._peg_._2316 and 1590_._204_._peg_._2318 and 1590_._204_._peg_._2318 and 1590_._204_._peg_._3226.
- Phosphoenolpyruvate [cytosol] + Maltose [extracellular] ⇌ Pyruvate [cytosol] + maltose-6-phosphate [cytosol]. maltose transport via PEP:Pyr PTS, encoded by 1590_._204_._peg_._3226.
- Phosphoenolpyruvate [cytosol] + Sucrose [extracellular] ⇌ Pyruvate [cytosol] + 6-Phosphosucrose [cytosol]. sucrose transport via PEP:Pyr PTS, encoded by (1590_._204_._peg_._2357 or 1590_._204_._peg_._789) and (1590_._204_._peg_._2357 or 1590_._204_._peg_._789) and 1590_._204_._peg_._3226.
- Phosphoenolpyruvate [cytosol] + Dulcose [extracellular] ⇌ Pyruvate [cytosol] + Galactitol 1-phosphate [cytosol]. Galactitol transport via PEP:Pyr PTS, encoded by (1590_._204_._peg_._1552 or 1590_._204_._peg_._1594) and 1590_._204_._peg_._1553 and 1590_._204_._peg_._3226.
- Phosphoenolpyruvate [cytosol] + N-Acetyl-D-glucosamine [extracellular] ⇌ Pyruvate [cytosol] + N-Acetyl-D-glucosamine 6-phosphate [cytosol]. N-Acetyl-D-glucosamine transport via PEP:Pyr PTS, encoded by (1590_._204_._peg_._1777 or 1590_._204_._peg_._2828) and (1590_._204_._peg_._1777 or 1590_._204_._peg_._2828) and 1590_._204_._peg_._3226.
- Phosphoenolpyruvate [cytosol] + Ursin [extracellular] ⇌ Pyruvate [cytosol] + Arbutin-6P [cytosol]. arbutin transport via PEP:Pyr PTS, encoded by (1590_._204_._peg_._1530 or 1590_._204_._peg_._1534 or 1590_._204_._peg_._2058) and (1590_._204_._peg_._1530 or 1590_._204_._peg_._1534 or 1590_._204_._peg_._2058) and (1590_._204_._peg_._1530 or 1590_._204_._peg_._1534 or 1590_._204_._peg_._2058 or 1590_._204_._peg_._646) and 1590_._204_._peg_._3226.
- Phosphoenolpyruvate [cytosol] + Sorbitol [extracellular] ⇌ Pyruvate [cytosol] + Sorbitol 6-phosphate [cytosol]. D-sorbitol transport via PEP:Pyr PTS, encoded by (1590_._204_._peg_._1611 or 1590_._204_._peg_._1642) and 1590_._204_._peg_._1640 and 1590_._204_._peg_._3226.
- Phosphoenolpyruvate [cytosol] + D-Mannose [extracellular] ⇌ Pyruvate [cytosol] + D-mannose-6-phosphate [cytosol]. D-mannose transport via PEP:Pyr PTS, encoded by 1590_._204_._peg_._952 or ((1590_._204_._peg_._948 or 1590_._204_._peg_._949 or 1590_._204_._peg_._954) and (1590_._204_._peg_._948 or 1590_._204_._peg_._949 or 1590_._204_._peg_._954) and 1590_._204_._peg_._3226 and 1590_._204_._peg_._953).
- D-Glucose [extracellular] + Phosphoenolpyruvate [cytosol] ⇌ Pyruvate [cytosol] + D-glucose-6-phosphate [cytosol]. D-glucose transport via PEP:Pyr PTS, encoded by 1590_._204_._peg_._3226.
- Phosphoenolpyruvate [cytosol] + TRHL [extracellular] ⇌ Pyruvate [cytosol] + Trehalose 6-phosphate [cytosol]. trehalose transport via PEP:Pyr PTS, encoded by (1590_._204_._peg_._1356 or 1590_._204_._peg_._2288 or 1590_._204_._peg_._2289 or 1590_._204_._peg_._809) and (1590_._204_._peg_._1356 or 1590_._204_._peg_._2288 or 1590_._204_._peg_._2289 or 1590_._204_._peg_._809) and 1590_._204_._peg_._3226.
- Phosphoenolpyruvate [cytosol] + CELB [extracellular] ⇌ Pyruvate [cytosol] + cellobiose 6-phoshate [cytosol]. cellobiose transport via PEP:Pyr PTS, encoded by ((1590_._204_._peg_._1209 or 1590_._204_._peg_._647) and (1590_._204_._peg_._1525 or 1590_._204_._peg_._2267 or 1590_._204_._peg_._2305 or 1590_._204_._peg_._2863 or 1590_._204_._peg_._3123 or 1590_._204_._peg_._645 or 1590_._204_._peg_._714 or 1590_._204_._peg_._717)) or (1590_._204_._peg_._1210 or 1590_._204_._peg_._2862 or 1590_._204_._peg_._646).
- H2O [cytosol] + ATP [cytosol] + Cd2+ [cytosol] → ADP [cytosol] + Phosphate [cytosol] + H+ [cytosol] + Cd2+ [extracellular]. Cadmium-translocating P-type ATPase (EC 3.6.3.3, 3.6.3.46, 3.A.3.-.-), encoded by 1590_._204_._peg_._1388 or 1590_._204_._peg_._1417 or 1590_._204_._peg_._2901.
- H2O [cytosol] + ATP [cytosol] + Glycerol-3-phosphate [extracellular] → ADP [cytosol] + Phosphate [cytosol] + H+ [cytosol] + Glycerol-3-phosphate [cytosol]. ATP phosphohydrolase (glycerol-3-phosphate-importing) (EC 3.6.3.20, 7.6.2.j), encoded by 1590_._204_._peg_._1150 or 1590_._204_._peg_._1151.
- H2O [cytosol] → H2O [extracellular]. H2Ot5, no gene assigned.
- L-Glutamate [extracellular] + Na+ [extracellular] ⇌ L-Glutamate [cytosol] + Na+ [cytosol]. Na+/glutamate symport, encoded by 1590_._204_._peg_._1277.
- H+ [extracellular] + L-Arabinose [extracellular] ⇌ H+ [cytosol] + L-Arabinose [cytosol]. L-arabinose transport via proton symport, encoded by 1590_._204_._peg_._1562.
- H2O [cytosol] + ATP [cytosol] + Cys-Gly [extracellular] → ADP [cytosol] + Phosphate [cytosol] + H+ [cytosol] + Cys-Gly [cytosol]. oligopeptide-transporting ATPase (EC 3.6.3.23, 3.A.1.5.-), encoded by (1590_._204_._peg_._3219 or 1590_._204_._peg_._838) or (1590_._204_._peg_._3217 or 1590_._204_._peg_._840) or (1590_._204_._peg_._3218 or 1590_._204_._peg_._839) or (1590_._204_._peg_._1669 or 1590_._204_._peg_._1690 or 1590_._204_._peg_._2150 or 1590_._204_._peg_._2345 or 1590_._204_._peg_._2346 or 1590_._204_._peg_._2438 or 1590_._204_._peg_._3215 or 1590_._204_._peg_._783 or 1590_._204_._peg_._842).
- H+ [extracellular] + GLCN [extracellular] ⇌ H+ [cytosol] + GLCN [cytosol]. D-gluconate transport via proton symport, reversible, encoded by 1590_._204_._peg_._3204.
- NH3 [extracellular] ⇌ NH3 [cytosol]. Ammonia transport via diffusion, encoded by 1590_._204_._peg_._1104.
- H2O [cytosol] + ATP [cytosol] + Fe2+ [extracellular] → ADP [cytosol] + Phosphate [cytosol] + H+ [cytosol] + Fe2+ [cytosol]. iron (II) transport via ABC system, encoded by 1590_._204_._peg_._592.
- H2O [cytosol] + ATP [cytosol] + Gly-Met [extracellular] → ADP [cytosol] + Phosphate [cytosol] + H+ [cytosol] + Gly-Met [cytosol]. oligopeptide-transporting ATPase (EC 3.6.3.23, 3.A.1.5.-), encoded by (1590_._204_._peg_._3219 or 1590_._204_._peg_._838) or (1590_._204_._peg_._3217 or 1590_._204_._peg_._840) or (1590_._204_._peg_._3218 or 1590_._204_._peg_._839) or (1590_._204_._peg_._1669 or 1590_._204_._peg_._1690 or 1590_._204_._peg_._2150 or 1590_._204_._peg_._2345 or 1590_._204_._peg_._2346 or 1590_._204_._peg_._2438 or 1590_._204_._peg_._3215 or 1590_._204_._peg_._783 or 1590_._204_._peg_._842).
- H2O [cytosol] + ATP [cytosol] + Phosphate [extracellular] ⇌ ADP [cytosol] + 2 Phosphate [cytosol] + H+ [cytosol]. phosphate-transporting ATPase (EC 3.6.3.27, 3.A.1.7.-, 7.3.2.1), encoded by (1590_._204_._peg_._2187 or 1590_._204_._peg_._2188) and (1590_._204_._peg_._2191 or 1590_._204_._peg_._2202) and 1590_._204_._peg_._2189 and 1590_._204_._peg_._2190.
- H2O [cytosol] + ATP [cytosol] + L-Methionine [extracellular] → ADP [cytosol] + Phosphate [cytosol] + L-Methionine [cytosol] + H+ [cytosol]. nonpolar-amino-acid-transporting ATPase (EC 3.6.3.22), encoded by (1590_._204_._peg_._1091 or 1590_._204_._peg_._2631 or 1590_._204_._peg_._337) and (1590_._204_._peg_._1093 or 1590_._204_._peg_._2630 or 1590_._204_._peg_._338).
- 0.5 O2 [cytosol] + 2.5 H+ [cytosol] + Ubiquinol-8 [cytosol] → H2O [cytosol] + 2.5 H+ [extracellular] + Ubiquinone-8 [cytosol]. cytochrome oxidase bo3 (ubiquinol-8: 2.5 protons), encoded by 1590_._204_._peg_._3099 and 1590_._204_._peg_._3100.
- H2O [cytosol] + ATP [cytosol] + Choline sulfate [extracellular] → ADP [cytosol] + Phosphate [cytosol] + H+ [cytosol] + Choline sulfate [cytosol]. Choline ABC transport, encoded by 1590_._204_._peg_._461.
- H2O [cytosol] + ATP [cytosol] + Zn2+ [extracellular] → ADP [cytosol] + Phosphate [cytosol] + Zn2+ [cytosol] + H+ [cytosol]. zinc transport via ABC system (EC 3.A.1.15.-, 7.2.2.s), encoded by 1590_._204_._peg_._739.
- H2O [cytosol] + ATP [cytosol] + Choline [extracellular] → ADP [cytosol] + Phosphate [cytosol] + H+ [cytosol] + Choline [cytosol]. choline transport via ABC system, encoded by 1590_._204_._peg_._461.
- H2O [cytosol] + ATP [cytosol] + ala-L-asp-L [extracellular] → ADP [cytosol] + Phosphate [cytosol] + H+ [cytosol] + ala-L-asp-L [cytosol]. oligopeptide-transporting ATPase (EC 3.6.3.23, 3.A.1.5.-), encoded by (1590_._204_._peg_._3219 or 1590_._204_._peg_._838) or (1590_._204_._peg_._3217 or 1590_._204_._peg_._840) or (1590_._204_._peg_._3218 or 1590_._204_._peg_._839) or (1590_._204_._peg_._1669 or 1590_._204_._peg_._1690 or 1590_._204_._peg_._2150 or 1590_._204_._peg_._2345 or 1590_._204_._peg_._2346 or 1590_._204_._peg_._2438 or 1590_._204_._peg_._3215 or 1590_._204_._peg_._783 or 1590_._204_._peg_._842).
- H2O [cytosol] + ATP [cytosol] + Gly-Phe [extracellular] → ADP [cytosol] + Phosphate [cytosol] + H+ [cytosol] + Gly-Phe [cytosol]. Gly-Phe ABC transporters (EC 3.A.1.5.-), encoded by (1590_._204_._peg_._3219 or 1590_._204_._peg_._838) or (1590_._204_._peg_._3217 or 1590_._204_._peg_._840) or (1590_._204_._peg_._3218 or 1590_._204_._peg_._839) or (1590_._204_._peg_._1669 or 1590_._204_._peg_._1690 or 1590_._204_._peg_._2150 or 1590_._204_._peg_._2345 or 1590_._204_._peg_._2346 or 1590_._204_._peg_._2438 or 1590_._204_._peg_._3215 or 1590_._204_._peg_._783 or 1590_._204_._peg_._842).
- H+ [extracellular] + D-Serine [extracellular] ⇌ H+ [cytosol] + D-Serine [cytosol]. D-serine transport via proton symport (EC 2.A.3.1.-), encoded by 1590_._204_._peg_._1397 or 1590_._204_._peg_._2726 or 1590_._204_._peg_._279.
- L-Serine [extracellular] + H+ [extracellular] ⇌ L-Serine [cytosol] + H+ [cytosol]. SERt2 (EC 2.A.42.-.-), encoded by (1590_._204_._peg_._1397 or 1590_._204_._peg_._2726 or 1590_._204_._peg_._279) or 1590_._204_._peg_._755.
- H+ [extracellular] + Xylose [extracellular] ⇌ H+ [cytosol] + Xylose [cytosol]. D-xylose transport in via proton symport, encoded by 1590_._204_._peg_._1562 or (1590_._204_._peg_._1082 or 1590_._204_._peg_._1974).
- H2O [cytosol] + ATP [cytosol] + D-Methionine [extracellular] → ADP [cytosol] + Phosphate [cytosol] + H+ [cytosol] + D-Methionine [cytosol]. D-methionine transport via ABC system (EC 7.4.2.j), encoded by (1590_._204_._peg_._1091 or 1590_._204_._peg_._2631 or 1590_._204_._peg_._337) and (1590_._204_._peg_._1093 or 1590_._204_._peg_._2630 or 1590_._204_._peg_._338).
- H2O [cytosol] + ATP [cytosol] + Butyro-betaine [extracellular] → ADP [cytosol] + Phosphate [cytosol] + H+ [cytosol] + Butyro-betaine [cytosol]. Butyro-betaine ABC transport, encoded by (1590_._204_._peg_._1121 or 1590_._204_._peg_._2214) and (1590_._204_._peg_._1121 or 1590_._204_._peg_._2215) and (1590_._204_._peg_._1122 or 1590_._204_._peg_._2216).
- H2O [cytosol] + ATP [cytosol] + Gly-Cys [extracellular] → ADP [cytosol] + Phosphate [cytosol] + H+ [cytosol] + Gly-Cys [cytosol]. Gly-Cys ABC transporters (EC 3.A.1.5.-), encoded by (1590_._204_._peg_._3219 or 1590_._204_._peg_._838) or (1590_._204_._peg_._3217 or 1590_._204_._peg_._840) or (1590_._204_._peg_._3218 or 1590_._204_._peg_._839) or (1590_._204_._peg_._1669 or 1590_._204_._peg_._1690 or 1590_._204_._peg_._2150 or 1590_._204_._peg_._2345 or 1590_._204_._peg_._2346 or 1590_._204_._peg_._2438 or 1590_._204_._peg_._3215 or 1590_._204_._peg_._783 or 1590_._204_._peg_._842).
- H+ [extracellular] + XAN [extracellular] ⇌ H+ [cytosol] + XAN [cytosol]. Xanthine ion-coupled transport (EC 2.A.40.-.-), encoded by 1590_._204_._peg_._2957.
- H2O [cytosol] + ATP [cytosol] + Gly-Gln [extracellular] → ADP [cytosol] + Phosphate [cytosol] + H+ [cytosol] + Gly-Gln [cytosol]. oligopeptide-transporting ATPase (EC 3.6.3.23, 3.A.1.5.-), encoded by (1590_._204_._peg_._3219 or 1590_._204_._peg_._838) or (1590_._204_._peg_._3217 or 1590_._204_._peg_._840) or (1590_._204_._peg_._3218 or 1590_._204_._peg_._839) or (1590_._204_._peg_._1669 or 1590_._204_._peg_._1690 or 1590_._204_._peg_._2150 or 1590_._204_._peg_._2345 or 1590_._204_._peg_._2346 or 1590_._204_._peg_._2438 or 1590_._204_._peg_._3215 or 1590_._204_._peg_._783 or 1590_._204_._peg_._842).
- H+ [extracellular] + Allantoin [extracellular] ⇌ H+ [cytosol] + Allantoin [cytosol]. allantoin transport in via proton symport, encoded by 1590_._204_._peg_._1425.
- H+ [extracellular] + Riboflavin [extracellular] ⇌ H+ [cytosol] + Riboflavin [cytosol]. riboflavin transport in via proton symport, encoded by 1590_._204_._peg_._215.
- H+ [extracellular] + D-Alanine [extracellular] ⇌ H+ [cytosol] + D-Alanine [cytosol]. D-alanine transport via proton symport (EC 2.A.3.1.-), encoded by (1590_._204_._peg_._1397 or 1590_._204_._peg_._2726 or 1590_._204_._peg_._279) or (1590_._204_._peg_._1397 or 1590_._204_._peg_._2726 or 1590_._204_._peg_._279).
- H+ [extracellular] + Galactose [extracellular] ⇌ H+ [cytosol] + Galactose [cytosol]. D-galactose transport in via proton symport, encoded by 1590_._204_._peg_._1562.
- H+ [extracellular] + Cytosine [extracellular] ⇌ H+ [cytosol] + Cytosine [cytosol]. cytosine transport in via proton symport, encoded by 1590_._204_._peg_._1425.
- L-Malate [extracellular] + Na+ [extracellular] ⇌ L-Malate [cytosol] + Na+ [cytosol]. Na+/malate symporter, encoded by 1590_._204_._peg_._1872 or 1590_._204_._peg_._2468.
- 2-Oxoglutarate [cytosol] + L-Malate [extracellular] ⇌ 2-Oxoglutarate [extracellular] + L-Malate [cytosol]. a-ketoglutarate/malate translocator, extracellular, encoded by 1590_._204_._peg_._1883.
- 2-Oxoglutarate [extracellular] + H+ [extracellular] ⇌ 2-Oxoglutarate [cytosol] + H+ [cytosol]. Transport of a-ketoglutarate, extracellular (EC 2.A.1.6.-), encoded by 1590_._204_._peg_._1872 or 1590_._204_._peg_._2468.
- H+ [extracellular] + L-Malate [extracellular] ⇌ H+ [cytosol] + L-Malate [cytosol]. Maltose permease MAL31 (EC 2.A.56.-.-), encoded by 1590_._204_._peg_._1872 or 1590_._204_._peg_._2468.
- H+ [extracellular] + Thiamin [extracellular] ⇌ H+ [cytosol] + Thiamin [cytosol]. Thiamine transporter, encoded by 1590_._204_._peg_._1425.
- H+ [extracellular] + L-Lactate [extracellular] ⇌ H+ [cytosol] + L-Lactate [cytosol]. L-lactate reversible transport via proton symport, encoded by 1590_._204_._peg_._276.
- L-Lysine [extracellular] + H+ [extracellular] ⇌ L-Lysine [cytosol] + H+ [cytosol]. L-lysine reversible transport via proton symport, encoded by 1590_._204_._peg_._1948.
- H2O [cytosol] + ATP [cytosol] + BET [extracellular] → ADP [cytosol] + Phosphate [cytosol] + H+ [cytosol] + BET [cytosol]. Glycine betaine transport via ABC system (EC 3.A.1.12.-), encoded by ((1590_._204_._peg_._1121 or 1590_._204_._peg_._2214) and (1590_._204_._peg_._1121 or 1590_._204_._peg_._2215) and (1590_._204_._peg_._1122 or 1590_._204_._peg_._2216)) or (1590_._204_._peg_._1122 or 1590_._204_._peg_._2216).
- H2O [cytosol] + ATP [cytosol] + Gly-Tyr [extracellular] → ADP [cytosol] + Phosphate [cytosol] + H+ [cytosol] + Gly-Tyr [cytosol]. Gly-Try ABC transporters (EC 3.A.1.5.-), encoded by (1590_._204_._peg_._3219 or 1590_._204_._peg_._838) or (1590_._204_._peg_._3217 or 1590_._204_._peg_._840) or (1590_._204_._peg_._3218 or 1590_._204_._peg_._839) or (1590_._204_._peg_._1669 or 1590_._204_._peg_._1690 or 1590_._204_._peg_._2150 or 1590_._204_._peg_._2345 or 1590_._204_._peg_._2346 or 1590_._204_._peg_._2438 or 1590_._204_._peg_._3215 or 1590_._204_._peg_._783 or 1590_._204_._peg_._842).
- H2O [cytosol] + ATP [cytosol] + fe3 [extracellular] → ADP [cytosol] + Phosphate [cytosol] + H+ [cytosol] + fe3 [cytosol]. ATP phosphohydrolase (ferric-ion-transporting) (EC 3.6.3.30, 7.2.2.e), no gene assigned.
- H+ [cytosol] + Na+ [extracellular] ⇌ H+ [extracellular] + Na+ [cytosol]. Proton sodium antiport, encoded by (1590_._204_._peg_._1270 or 1590_._204_._peg_._2477 or 1590_._204_._peg_._684) or (1590_._204_._peg_._2043 or 1590_._204_._peg_._2121 or 1590_._204_._peg_._2986 or 1590_._204_._peg_._3035) or (1590_._204_._peg_._2043 or 1590_._204_._peg_._2121 or 1590_._204_._peg_._2986 or 1590_._204_._peg_._3035).
- 2 H+ [cytosol] + Nitrate [cytosol] + Menaquinol 8 [cytosol] ⇌ H2O [cytosol] + 2 H+ [extracellular] + Nitrite [cytosol] + Menaquinone 8 [cytosol]. Nitrate reductase (Menaquinol-8), encoded by 1590_._204_._peg_._559 and 1590_._204_._peg_._560 and 1590_._204_._peg_._561 and 1590_._204_._peg_._562.
- Mn2+ [extracellular] + H+ [extracellular] → Mn2+ [cytosol] + H+ [cytosol]. manganese transport in via proton symport (EC 2.A.55.-.-), encoded by 1590_._204_._peg_._1174 or 1590_._204_._peg_._2278 or 1590_._204_._peg_._2848.
- Co2+ [cytosol] ⇌ Co2+ [extracellular]. cobalt transport in/out via permease (no H+), encoded by 1590_._204_._peg_._3239.
- 2 H+ [cytosol] + Nitrate [cytosol] + Ubiquinol-8 [cytosol] → H2O [cytosol] + 2 H+ [extracellular] + Nitrite [cytosol] + Ubiquinone-8 [cytosol]. Nitrate reductase (Ubiquinol-8) (EC 1.7.99.4), encoded by 1590_._204_._peg_._559 and 1590_._204_._peg_._560 and 1590_._204_._peg_._561 and 1590_._204_._peg_._562.
- H2O [cytosol] + ATP [cytosol] + ARSENOBETAINE [extracellular] → ADP [cytosol] + Phosphate [cytosol] + H+ [cytosol] + ARSENOBETAINE [cytosol]. arsenobetaine transport in via ABC system, encoded by (1590_._204_._peg_._1121 or 1590_._204_._peg_._2214) and (1590_._204_._peg_._1121 or 1590_._204_._peg_._2215) and (1590_._204_._peg_._1122 or 1590_._204_._peg_._2216).
- H2O [cytosol] + ATP [cytosol] + L-Methionine S-oxide [extracellular] → ADP [cytosol] + Phosphate [cytosol] + H+ [cytosol] + L-Methionine S-oxide [cytosol]. L-methionine S-oxide transport via ABC system, encoded by (1590_._204_._peg_._1091 or 1590_._204_._peg_._2631 or 1590_._204_._peg_._337) and (1590_._204_._peg_._1093 or 1590_._204_._peg_._2630 or 1590_._204_._peg_._338).
- H2O [cytosol] + ATP [cytosol] + Hg2+ [cytosol] → ADP [cytosol] + Phosphate [cytosol] + H+ [cytosol] + Hg2+ [extracellular]. Mercury (Hg+2) ABC transporter, encoded by 1590_._204_._peg_._1388 or 1590_._204_._peg_._1417 or 1590_._204_._peg_._2901.
- H2O [cytosol] + ATP [cytosol] + Ala-Leu [extracellular] → ADP [cytosol] + Phosphate [cytosol] + H+ [cytosol] + Ala-Leu [cytosol]. oligopeptide-transporting ATPase (EC 3.6.3.23, 3.A.1.5.-), encoded by (1590_._204_._peg_._3219 or 1590_._204_._peg_._838) or (1590_._204_._peg_._3217 or 1590_._204_._peg_._840) or (1590_._204_._peg_._3218 or 1590_._204_._peg_._839) or (1590_._204_._peg_._1669 or 1590_._204_._peg_._1690 or 1590_._204_._peg_._2150 or 1590_._204_._peg_._2345 or 1590_._204_._peg_._2346 or 1590_._204_._peg_._2438 or 1590_._204_._peg_._3215 or 1590_._204_._peg_._783 or 1590_._204_._peg_._842).
- H2O [cytosol] + ATP [cytosol] + gly-asp-L [extracellular] → ADP [cytosol] + Phosphate [cytosol] + H+ [cytosol] + gly-asp-L [cytosol]. oligopeptide-transporting ATPase (EC 3.6.3.23), encoded by (1590_._204_._peg_._3219 or 1590_._204_._peg_._838) or (1590_._204_._peg_._3217 or 1590_._204_._peg_._840) or (1590_._204_._peg_._3218 or 1590_._204_._peg_._839) or (1590_._204_._peg_._1669 or 1590_._204_._peg_._1690 or 1590_._204_._peg_._2150 or 1590_._204_._peg_._2345 or 1590_._204_._peg_._2346 or 1590_._204_._peg_._2438 or 1590_._204_._peg_._3215 or 1590_._204_._peg_._783 or 1590_._204_._peg_._842).
- 0.5 O2 [cytosol] + 2 H+ [cytosol] + Menaquinol 8 [cytosol] → H2O [cytosol] + 2 H+ [extracellular] + Menaquinone 8 [cytosol]. cytochrome oxidase bd (menaquinol-8: 2 protons), encoded by 1590_._204_._peg_._3099 or 1590_._204_._peg_._3100.
- H2O [cytosol] + ATP [cytosol] + D-Ribose [extracellular] → ADP [cytosol] + Phosphate [cytosol] + H+ [cytosol] + D-Ribose [cytosol]. monosaccharide-transporting ATPase (EC 3.6.3.17), encoded by 1590_._204_._peg_._1646.
- H+ [extracellular] + HYXN [extracellular] ⇌ H+ [cytosol] + HYXN [cytosol]. Hypoxanthine ion-coupled transport, encoded by 1590_._204_._peg_._2090 or 1590_._204_._peg_._2955.
- H2O [cytosol] + ATP [cytosol] + crotonobetaine [extracellular] → ADP [cytosol] + Phosphate [cytosol] + H+ [cytosol] + crotonobetaine [cytosol]. Crotono-betaine ABC transport, encoded by (1590_._204_._peg_._1121 or 1590_._204_._peg_._2214) and (1590_._204_._peg_._1121 or 1590_._204_._peg_._2215) and (1590_._204_._peg_._1122 or 1590_._204_._peg_._2216).
- H2O [cytosol] + ATP [cytosol] + gly-pro-L [extracellular] → ADP [cytosol] + Phosphate [cytosol] + H+ [cytosol] + gly-pro-L [cytosol]. Dipeptide transport via ABC system (gly-pro-L) (EC 3.A.1.5.-), encoded by (1590_._204_._peg_._3219 or 1590_._204_._peg_._838) or (1590_._204_._peg_._3217 or 1590_._204_._peg_._840) or (1590_._204_._peg_._3218 or 1590_._204_._peg_._839) or (1590_._204_._peg_._1669 or 1590_._204_._peg_._1690 or 1590_._204_._peg_._2150 or 1590_._204_._peg_._2345 or 1590_._204_._peg_._2346 or 1590_._204_._peg_._2438 or 1590_._204_._peg_._3215 or 1590_._204_._peg_._783 or 1590_._204_._peg_._842).
- H2O [cytosol] + ATP [cytosol] + Gly-Leu [extracellular] → ADP [cytosol] + Phosphate [cytosol] + H+ [cytosol] + Gly-Leu [cytosol]. Gly-Leu ABC transporters (EC 3.A.1.5.-), encoded by (1590_._204_._peg_._3219 or 1590_._204_._peg_._838) or (1590_._204_._peg_._3217 or 1590_._204_._peg_._840) or (1590_._204_._peg_._3218 or 1590_._204_._peg_._839) or (1590_._204_._peg_._1669 or 1590_._204_._peg_._1690 or 1590_._204_._peg_._2150 or 1590_._204_._peg_._2345 or 1590_._204_._peg_._2346 or 1590_._204_._peg_._2438 or 1590_._204_._peg_._3215 or 1590_._204_._peg_._783 or 1590_._204_._peg_._842).
- H2O [cytosol] + ATP [cytosol] + BIOT [extracellular] → ADP [cytosol] + Phosphate [cytosol] + H+ [cytosol] + BIOT [cytosol]. Biotin ABC transporter, encoded by 1590_._204_._peg_._1087.
- H2O [cytosol] + ATP [cytosol] + Mn2+ [extracellular] → ADP [cytosol] + Phosphate [cytosol] + Mn2+ [cytosol] + H+ [cytosol]. ABC-type manganese permease complex (EC 3.6.3.35, 3.A.1.15.-, 7.2.2.c), encoded by 1590_._204_._peg_._1875 and 1590_._204_._peg_._1876 and 1590_._204_._peg_._1877.
- O2 [extracellular] ⇌ O2 [cytosol]. O2 transport via diffusion, no gene assigned.
- H2O [cytosol] + ATP [cytosol] + gly-glu-L [extracellular] → ADP [cytosol] + Phosphate [cytosol] + H+ [cytosol] + gly-glu-L [cytosol]. Dipeptide transport via ABC system (gly-glu), encoded by (1590_._204_._peg_._3219 or 1590_._204_._peg_._838) or (1590_._204_._peg_._3217 or 1590_._204_._peg_._840) or (1590_._204_._peg_._3218 or 1590_._204_._peg_._839) or (1590_._204_._peg_._1669 or 1590_._204_._peg_._1690 or 1590_._204_._peg_._2150 or 1590_._204_._peg_._2345 or 1590_._204_._peg_._2346 or 1590_._204_._peg_._2438 or 1590_._204_._peg_._3215 or 1590_._204_._peg_._783 or 1590_._204_._peg_._842).
- H2O [cytosol] + ATP [cytosol] + Ala-Gln [extracellular] → ADP [cytosol] + Phosphate [cytosol] + H+ [cytosol] + Ala-Gln [cytosol]. oligopeptide-transporting ATPase (EC 3.6.3.23, 3.A.1.5.-), encoded by (1590_._204_._peg_._3219 or 1590_._204_._peg_._838) or (1590_._204_._peg_._3217 or 1590_._204_._peg_._840) or (1590_._204_._peg_._3218 or 1590_._204_._peg_._839) or (1590_._204_._peg_._1669 or 1590_._204_._peg_._1690 or 1590_._204_._peg_._2150 or 1590_._204_._peg_._2345 or 1590_._204_._peg_._2346 or 1590_._204_._peg_._2438 or 1590_._204_._peg_._3215 or 1590_._204_._peg_._783 or 1590_._204_._peg_._842).
- H+ [extracellular] + Uracil [extracellular] ⇌ H+ [cytosol] + Uracil [cytosol]. Uracil permease (EC 2.A.40.-.-), encoded by 1590_._204_._peg_._1425 or 1590_._204_._peg_._2613.
- H2O [cytosol] + ATP [cytosol] + L-Glutamine [extracellular] → ADP [cytosol] + Phosphate [cytosol] + L-Glutamine [cytosol] + H+ [cytosol]. ATP phosphohydrolase (polar-amino-acid-importing) (EC 3.6.3.21, 7.4.2.1), encoded by 1590_._204_._peg_._2064.
- H2O [cytosol] + ATP [cytosol] + met-L-ala-L [extracellular] → ADP [cytosol] + Phosphate [cytosol] + H+ [cytosol] + met-L-ala-L [cytosol]. Dipeptide transport via ABC system (met-ala) (EC 3.A.1.5.-), encoded by (1590_._204_._peg_._3219 or 1590_._204_._peg_._838) or (1590_._204_._peg_._3217 or 1590_._204_._peg_._840) or (1590_._204_._peg_._3218 or 1590_._204_._peg_._839) or (1590_._204_._peg_._1669 or 1590_._204_._peg_._1690 or 1590_._204_._peg_._2150 or 1590_._204_._peg_._2345 or 1590_._204_._peg_._2346 or 1590_._204_._peg_._2438 or 1590_._204_._peg_._3215 or 1590_._204_._peg_._783 or 1590_._204_._peg_._842).
- H2O [cytosol] + ATP [cytosol] + gly-asn-L [extracellular] → ADP [cytosol] + Phosphate [cytosol] + H+ [cytosol] + gly-asn-L [cytosol]. Dipeptide transport via ABC system (gly-asn) (EC 3.A.1.5.-), encoded by (1590_._204_._peg_._3219 or 1590_._204_._peg_._838) or (1590_._204_._peg_._3217 or 1590_._204_._peg_._840) or (1590_._204_._peg_._3218 or 1590_._204_._peg_._839) or (1590_._204_._peg_._1669 or 1590_._204_._peg_._1690 or 1590_._204_._peg_._2150 or 1590_._204_._peg_._2345 or 1590_._204_._peg_._2346 or 1590_._204_._peg_._2438 or 1590_._204_._peg_._3215 or 1590_._204_._peg_._783 or 1590_._204_._peg_._842).
- K+ [extracellular] ⇌ K+ [cytosol]. Potassium uptake (EC 1.A.1.-.-), encoded by 1590_._204_._peg_._2707.
- H2O [cytosol] + ATP [cytosol] + Ala-His [extracellular] → ADP [cytosol] + Phosphate [cytosol] + H+ [cytosol] + Ala-His [cytosol]. oligopeptide-transporting ATPase (EC 3.6.3.23, 3.A.1.5.-), encoded by (1590_._204_._peg_._3219 or 1590_._204_._peg_._838) or (1590_._204_._peg_._3217 or 1590_._204_._peg_._840) or (1590_._204_._peg_._3218 or 1590_._204_._peg_._839) or (1590_._204_._peg_._1669 or 1590_._204_._peg_._1690 or 1590_._204_._peg_._2150 or 1590_._204_._peg_._2345 or 1590_._204_._peg_._2346 or 1590_._204_._peg_._2438 or 1590_._204_._peg_._3215 or 1590_._204_._peg_._783 or 1590_._204_._peg_._842).
- H2O [cytosol] + ATP [cytosol] + Thiamin [extracellular] → ADP [cytosol] + Phosphate [cytosol] + H+ [cytosol] + Thiamin [cytosol]. thiamine transport via ABC system (EC 7.6.2.p), encoded by 1590_._204_._peg_._2329 and 1590_._204_._peg_._2330.
- H+ [extracellular] + L-Inositol [extracellular] ⇌ H+ [cytosol] + L-Inositol [cytosol]. Myo-inositol transporter 1, encoded by 1590_._204_._peg_._1602.
- CO2 [extracellular] ⇌ CO2 [cytosol]. CO2 transporter via diffusion, no gene assigned.
- H2O [cytosol] + ATP [cytosol] + L-Valine [extracellular] → ADP [cytosol] + Phosphate [cytosol] + H+ [cytosol] + L-Valine [cytosol]. nonpolar-amino-acid-transporting ATPase (EC 3.6.3.22), no gene assigned.
- Menaquinone 7 [extracellular] → Menaquinone 7 [cytosol]. Menaquinone transport, no gene assigned.
- Ca2+ [extracellular] + H+ [cytosol] → Ca2+ [cytosol] + H+ [extracellular]. calcium transport in/out via proton antiporter (EC 2.A.19.-.-), no gene assigned.
- H2O [cytosol] + ATP [cytosol] + L-Isoleucine [extracellular] → ADP [cytosol] + Phosphate [cytosol] + H+ [cytosol] + L-Isoleucine [cytosol]. nonpolar-amino-acid-transporting ATPase (EC 3.6.3.22), no gene assigned.
- H+ [extracellular] + ocdca [extracellular] → H+ [cytosol] + ocdca [cytosol]. Octadecanoate transport via proton symport, no gene assigned.
- Nicotinamide ribonucleotide [extracellular] → Nicotinamide ribonucleotide [cytosol]. NMN permease, no gene assigned.
- H2O [cytosol] + ATP [cytosol] + Spermidine [extracellular] → ADP [cytosol] + Phosphate [cytosol] + H+ [cytosol] + Spermidine [cytosol]. spermidine transport via ABC system (EC 3.6.3.31), no gene assigned.
- PAN [extracellular] + Na+ [extracellular] → PAN [cytosol] + Na+ [cytosol]. Pantothenate sodium symporter, no gene assigned.
- H+ [extracellular] + Folate [extracellular] → H+ [cytosol] + Folate [cytosol]. folate transport via proton simport, no gene assigned.
- Lanosterol [extracellular] → Lanosterol [cytosol]. ATP-dependent permease AUS1, no gene assigned.
- H2O [cytosol] + ATP [cytosol] + Heme [extracellular] → ADP [cytosol] + Phosphate [cytosol] + Heme [cytosol] + H+ [cytosol]. Heme transport via ABC system, no gene assigned.
- NAD [cytosol] + 2.8 H+ [extracellular] + 2-Demethylmenaquinol 8 [cytosol] → NADH [cytosol] + 3.8 H+ [cytosol] + 2-Demethylmenaquinone 8 [cytosol]. NADH dehydrogenase (demethylmenaquinone-8 & 2.8 protons) (EC 1.6.5.3), no gene assigned.
- Sulfate [extracellular] + H+ [extracellular] → Sulfate [cytosol] + H+ [cytosol]. sulfate transport in via proton symport (EC 2.A.53.-.-), no gene assigned.
- Cl- [extracellular] → Cl- [cytosol]. chlorideion transport out via diffusion, no gene assigned.
- H2O [cytosol] + ATP [cytosol] + Cu2+ [extracellular] → ADP [cytosol] + Phosphate [cytosol] + Cu2+ [cytosol] + H+ [cytosol]. Copper transport via ABC system, encoded by 1590_._204_._peg_._1388 or 1590_._204_._peg_._1417 or 1590_._204_._peg_._2901.
- H2O [cytosol] + ATP [cytosol] + Cu2+ [cytosol] → ADP [cytosol] + Phosphate [cytosol] + Cu2+ [extracellular] + H+ [cytosol]. Copper-transporting ATPase (EC 3.6.3.-, 3.6.3.4, 3.A.3.-.-), encoded by 1590_._204_._peg_._1388 or 1590_._204_._peg_._1417 or 1590_._204_._peg_._2901.
- H2O [cytosol] + ATP [cytosol] + Mg [extracellular] → ADP [cytosol] + Phosphate [cytosol] + H+ [cytosol] + Mg [cytosol]. Mg2+-importing ATPase (EC 3.6.3.2, 7.2.2.m), no gene assigned.
- Mg [cytosol] ⇌ Mg [extracellular]. magnesium transport in/out via permease (no H+) (EC 1.A.35.-.-), encoded by 1590_._204_._peg_._3239.